Primary bile acid biosynthesis in Enterococcus faecalis DENG1
Subsystem of 1287066.3 (emmamglass/PATHGENN), a genome-scale metabolic model of Enterococcus faecalis DENG1. It holds 4 reactions and 2 genes.
The model file names no subsystems; reactions are grouped by the subsystem or pathway that their identifiers have in BiGG, VMH, KEGG or MetaCyc, so a group may be only a fragment of its pathway.
Gene identifiers with a prefix, such as efa:EF0521, appear to be sequence matches in KEGG and can belong to other species.

reaction | equation | compartment | EC | gene rule | PMID
Glycochenodeoxycholate amidohydrolase | Glycochenodeoxycholate + H2O <-> Chenodiol + Glycine | cytosol | 3.5.1.24 | efa:EF0521 or fva:FV113G1_28320 | -
Glycocholate amidohydrolase | Glycocholate + H2O <-> Cholate + Glycine | cytosol | 3.5.1.24 | efa:EF0521 or fva:FV113G1_28320 | -
Taurocholate amidohydrolase | Taurocholate + H2O <-> Taurine + Cholate | cytosol | 3.5.1.24 | efa:EF0521 or fva:FV113G1_28320 | -
chenodeoxycholoyltaurine amidohydrolase | Taurochenodeoxycholate + H2O <-> Taurine + Chenodiol | cytosol | 3.5.1.24, 3.5.1.74 | efa:EF0521 or fva:FV113G1_28320 | -

Genes: efa:EF0521, fva:FV113G1_28320